One subsystem of SRR9205876.asm1 (Gibbons-Lab/2021_microbiome_course_data), a genome-scale metabolic model of an organism or community that the file does not name: 8 reactions and 12 genes.
The model file names no subsystems; reactions are grouped by the subsystem or pathway that their identifiers have in BiGG, VMH, KEGG or MetaCyc, so a group may be only a fragment of its pathway.

1. 1,3-propanediol dehydrogenase, EC 1.1.1.202
   3-Hydroxypropanal + H+ + NADH ⇌ 1,3-Propanediol + NAD+  (cytosol)
   Genes: k141_34_27

2. Glycerol-3-phosphate dehydrogenase (FAD), EC 1.1.5.3, 1.1.99.5
   FAD + Glycerol 3-phosphate ⇌ Dihydroxyacetone phosphate + FADH2  (cytosol)
   Genes: k141_23_156

3. Isobutyryl-CoA mutase, EC 5.4.99.13
   Butanoyl-CoA ⇌ Isobutyryl-CoA  (cytosol)
   Genes: k141_23_54

4. Inositol 2-dehydrogenase, EC 1.1.1.18
   Myo-Inositol + NAD+ → 2-Inosose + H+ + NADH  (cytosol)
   Genes: k141_27_79 or k141_47_230 or k141_47_232

5. 3-oxoacid CoA-transferase (Succinyl-CoA: acetoacetate), EC 2.8.3.5
   Acetoacetate + Succinyl-CoA ⇌ Acetoacetyl-CoA + Succinate  (cytosol)
   Genes: k141_47_552 or k141_48_4

6. Fumarate reductase / succinate dehydrogenase (irreversible) (periplasmic, membrane potential dissipating)
   2 H+ [periplasm] + Menaquinone 8 [cytosol] + Succinate [cytosol] → Fumarate [cytosol] + 2 H+ [cytosol] + Menaquinol 8 [cytosol]
   Genes: k141_27_104 and k141_27_105 and k141_27_106

7. Pyruvate,phosphate dikinase., EC 2.7.9.1
   ATP + Phosphate + Pyruvate → AMP + H+ + Phosphoenolpyruvate + Diphosphate  (cytosol)
   Genes: k141_18_2

8. Vinylacetyl-CoA Delta-isomerase, EC 5.3.3.3
   Vinylacetyl-CoA ⇌ Crotonoyl-CoA  (cytosol)

Genes: k141_34_27, k141_27_104, k141_27_105, k141_27_106, k141_23_156, k141_23_54, k141_27_79, k141_47_230, k141_47_232, k141_47_552, k141_48_4, k141_18_2

Subsystem: Central Metabolism